GCA_003697165.2 (dienerlab/2026_strain_course): mevalonate pathway I
Organism: an organism or community that the file does not name
22 reactions and 5 genes.

1. Succinyl-CoA:acetyl-CoA C-acyltransferase, EC 2.3.1.16, 2.3.1.9
   CoA + 3-Oxoadipyl-CoA → Acetyl-CoA + Succinyl-CoA  (cytosol)
   Genes: CP033092_2_1500 or CP033092_2_1614 or CP033092_2_4437 or CP033092_2_934

2. Acetyl-CoA:acetyl-CoA C-acetyltransferase, EC 2.3.1.16, 2.3.1.9
   2 Acetyl-CoA ⇌ CoA + Acetoacetyl-CoA  (cytosol)
   Genes: CP033092_2_1500 or CP033092_2_1614 or CP033092_2_4437 or CP033092_2_934

3. acetyl-CoA:propanoyl-CoA 2-C-acetyltransferase, EC 2.3.1.16, 2.3.1.9
   Acetyl-CoA + Propionyl-CoA ⇌ CoA + 2-Methylacetoacetyl-CoA  (cytosol)
   Genes: CP033092_2_1500 or CP033092_2_1614 or CP033092_2_4437 or CP033092_2_934

4. butanoyl-CoA:acetyl-CoA C-butanoyltransferase, EC 2.3.1.16, 2.3.1.9
   Acetyl-CoA + Butyryl-CoA ⇌ CoA + 3-Oxohexanoyl-CoA  (cytosol)
   Genes: CP033092_2_1500 or CP033092_2_1614 or CP033092_2_4437 or CP033092_2_934

5. Octanoyl-CoA:acetyl-CoA C-acyltransferase, EC 2.3.1.16, 2.3.1.9
   Acetyl-CoA + Octanoyl-CoA ⇌ CoA + 3-Oxodecanoyl-CoA  (cytosol)
   Genes: CP033092_2_1500 or CP033092_2_1614 or CP033092_2_4437 or CP033092_2_934

6. myristoyl-CoA:acetylCoA C-myristoyltransferase, EC 2.3.1.16, 2.3.1.9
   Acetyl-CoA + Myristoyl-CoA ⇌ CoA + 3-Oxopalmitoyl-CoA  (cytosol)
   Genes: CP033092_2_1500 or CP033092_2_1614 or CP033092_2_4437 or CP033092_2_934

7. Decanoyl-CoA:acetyl-CoA C-acyltransferase, EC 2.3.1.16, 2.3.1.9
   Acetyl-CoA + Decanoyl-CoA ⇌ CoA + 3-Oxododecanoyl-CoA  (cytosol)
   Genes: CP033092_2_1500 or CP033092_2_1614 or CP033092_2_4437 or CP033092_2_934

8. Hexanoyl-CoA:acetyl-CoA C-acyltransferase, EC 2.3.1.16, 2.3.1.9
   Acetyl-CoA + Hexanoyl-CoA ⇌ CoA + 3-Oxooctanoyl-CoA  (cytosol)
   Genes: CP033092_2_1500 or CP033092_2_1614 or CP033092_2_4437 or CP033092_2_934

9. rxn03796, EC 2.3.1.16, 2.3.1.9
   CoA + Benzoyl acetyl-CoA ⇌ H+ + Acetyl-CoA + Benzoyl-CoA  (cytosol)
   Genes: CP033092_2_1500 or CP033092_2_1614 or CP033092_2_4437 or CP033092_2_934

10. Acyl-CoA:acetyl-CoA C-acyltransferase, EC 2.3.1.16, 2.3.1.9
   Acetyl-CoA + Acyl-CoA ⇌ CoA + 3-Oxoacyl-CoA  (cytosol)
   Genes: CP033092_2_1500 or CP033092_2_1614 or CP033092_2_4437 or CP033092_2_934

11. Lauroyl-CoA:acetyl-CoA C-acyltransferase, EC 2.3.1.16, 2.3.1.9
   Acetyl-CoA + Lauroyl-CoA ⇌ CoA + 3-Oxotetradecanoyl-CoA  (cytosol)
   Genes: CP033092_2_1500 or CP033092_2_1614 or CP033092_2_4437 or CP033092_2_934

12. rxn07681, EC 2.3.1.16, 2.3.1.9
   Acetyl-CoA + OPC6-CoA ⇌ CoA + 3-Oxo-OPC8-CoA  (cytosol)
   Genes: CP033092_2_1500 or CP033092_2_1614 or CP033092_2_4437 or CP033092_2_934

13. rxn07685, EC 2.3.1.16, 2.3.1.9
   Acetyl-CoA + OPC4-CoA ⇌ CoA + 3-Oxo-OPC6-CoA  (cytosol)
   Genes: CP033092_2_1500 or CP033092_2_1614 or CP033092_2_4437 or CP033092_2_934

14. rxn07689, EC 2.3.1.16, 2.3.1.9
   Acetyl-CoA + (+)-7-Isojasmonic acid CoA ⇌ CoA + 3-Oxo-OPC4-CoA  (cytosol)
   Genes: CP033092_2_1500 or CP033092_2_1614 or CP033092_2_4437 or CP033092_2_934

15. rxn07727, EC 2.3.1.16, 2.3.1.9
   Acetyl-CoA + (4Z,7Z,10Z,13Z,16Z,19Z)-Docosahexaenoyl-CoA ⇌ CoA + (6Z,9Z,12Z,15Z,18Z,21Z)-3-Oxotetracosahexa-6,9,12,15,18,21-enoyl-CoA  (cytosol)
   Genes: CP033092_2_1500 or CP033092_2_1614 or CP033092_2_4437 or CP033092_2_934

16. rxn07743, EC 2.3.1.16, 2.3.1.9
   Acetyl-CoA + (4Z,7Z,10Z,13Z,16Z)-Docosapentaenoyl-CoA ⇌ CoA + (6Z,9Z,12Z,15Z,18Z)-3-Oxotetracosapenta-6,9,12,15,18-enoyl-CoA  (cytosol)
   Genes: CP033092_2_1500 or CP033092_2_1614 or CP033092_2_4437 or CP033092_2_934

17. 7-methyl-3-oxo-6-octenoyl-CoA:acetyl-CoA C-acyltransferase, EC 2.3.1.16, 2.3.1.9
   CoA + 7-Methyl-3-oxo-6-octenoyl-CoA ⇌ Acetyl-CoA + 5-Methylhex-4-enoyl-CoA  (cytosol)
   Genes: CP033092_2_1500 or CP033092_2_1614 or CP033092_2_4437 or CP033092_2_934

18. 3-methylcrotonyl-CoA:acetyl-CoA C-acyltransferase, EC 2.3.1.16, 2.3.1.9
   CoA + 5-Methyl-3-oxo-4-hexenoyl-CoA ⇌ H+ + Acetyl-CoA + Dimethylacryloyl-CoA  (cytosol)
   Genes: CP033092_2_1500 or CP033092_2_1614 or CP033092_2_4437 or CP033092_2_934

19. Isopentenyl-diphosphate delta3-delta2-isomerase, EC 5.3.3.2
   Isopentenyldiphosphate ⇌ DMAPP  (cytosol)
   Genes: CP033092_2_908

20. acetyl-CoA C-acyltransferase, putative / 3-ketoacyl-CoA thiolase, putative, EC 2.3.1.16, 2.3.1.9
   CoA + 3alpha,7alpha-Dihydroxy-5beta-24-oxocholestanoyl-CoA → Propionyl-CoA + Chenodeoxyglycocholoyl-CoA  (cytosol)
   Genes: CP033092_2_1500 or CP033092_2_1614 or CP033092_2_4437 or CP033092_2_934

21. 3-ketoacyl-CoA thiolase, EC 2.3.1.16, 2.3.1.9
   CoA + 3-Oxostearoyl-CoA → H+ + Acetyl-CoA + Palmitoyl-CoA  (cytosol)
   Genes: CP033092_2_1500 or CP033092_2_1614 or CP033092_2_4437 or CP033092_2_934

22. Isopentenyl phosphate isomerase, EC 5.3.3.2
   Isopentenyl phosphate ⇌ DMAP  (cytosol)
   Genes: CP033092_2_908

Genes: CP033092_2_1500, CP033092_2_1614, CP033092_2_4437, CP033092_2_934, CP033092_2_908